CoA synthesis in Enterococcus faecalis str C 19315 led 1b pp SCV
Subsystem of AGORA2 Enterococcus faecalis str C 19315 led 1b pp SCV, a genome-scale metabolic model of Enterococcus faecalis str C 19315 led 1b pp SCV, version 2.01. It holds 9 reactions and 9 genes.

reaction | equation | compartment | EC | gene rule | PMID
ACPS1: acyl-carrier protein synthase | apoprotein + Coenzyme A → acyl carrier protein + proton + adenosine 3,5-bismonophosphate(4-) | cytosol | 2.7.8.7 | Q9E_RS13580 | -
DPR: 2-dehydropantoate 2-reductase | 2-Dehydropantoate + proton + Nicotinamide adenine dinucleotide phosphate - reduced → Nicotinamide adenine dinucleotide phosphate + (R)-Pantoate | cytosol | 1.1.1.169 | 1151192.3.1287.peg or 1151192.3.557.peg | -
PNTK: Pantothenate Kinase | ATP + (R)-Pantothenate → D-4-Phosphopantothenate + ADP + proton | cytosol | 2.7.1.33 | 1151192.3.2918_7.peg | -
PPNCL3: Phosphopantothenate-Cysteine Ligase | D-4-Phosphopantothenate + ATP + L-cysteine → N-((R)-4-Phosphopantothenoyl)-L-cysteine + AMP + proton + Diphosphate | cytosol | 6.3.2.-, 6.3.2.5 | Q9E_RS11505 | -
PPCDC: Phosphopantothenoylcysteine Decarboxylase | N-((R)-4-Phosphopantothenoyl)-L-cysteine + proton → Carbon dioxide + Pantetheine 4-phosphate | cytosol | 4.1.1.36 | 1151192.3.1516.peg | -
PTPAT: Phosphopantetheine Adenylyltransferase (Ec 2.7.7.3) | ATP + proton + Pantetheine 4-phosphate → Dephospho-CoA + Diphosphate | cytosol | - | 1151192.3.1293_15.peg | -
DPCOAK: Dephospho Coenzyme A Kinase | ATP + Dephospho-CoA → ADP + Coenzyme A + proton | cytosol | 2.7.1.24 | 1151192.3.1951_12.peg | -
r0578: ATP:Pantothenate 4-Phosphotransferase | ATP + pantetheine ⇌ ADP + proton + Pantetheine 4-phosphate | cytosol | 2.7.1.33 | 1151192.3.2918_7.peg | -
r0671: (R)-4-Phosphopantothenate:L-Cysteine Ligase Ec:6.3.2.5 | D-4-Phosphopantothenate + CTP + L-cysteine → N-((R)-4-Phosphopantothenoyl)-L-cysteine + CMP + proton + Diphosphate | cytosol | 6.3.2.5 | 1151192.3.1515.peg | -